KBase model GCF_000271665.2: Starch and sucrose metabolism
Organism: Pelosinus fermentans JBW45
10 reactions and 18 genes.
The model file names no subsystems; reactions are grouped by the subsystem or pathway that their identifiers have in BiGG, VMH, KEGG or MetaCyc, so a group may be only a fragment of its pathway.

reaction | equation | compartment | EC | gene rule | PMID
maltose glucohydrolase | H2O + Maltose => 2 D-Glucose | cytosol | 3.2.1.20 | (JBW_RS05005 and JBW_RS15380 and JBW_RS05010) or JBW_RS15365 | -
Amylomaltase (maltotetraose) | Maltose + Maltotetraose <=> D-Glucose + Maltopentaose | cytosol | 2.4.1.25, 2.4.1.8, 3.2.1.20 | JBW_RS02145 | -
Amylomaltase (maltopentaose) | Maltose + Maltopentaose <=> D-Glucose + Maltohexaose | cytosol | 2.4.1.25, 2.4.1.8, 3.2.1.20 | JBW_RS02145 | -
Amylomaltase (maltotriose) | Maltose + Amylotriose <=> D-Glucose + Maltotetraose | cytosol | 2.4.1.25, 2.4.1.8, 3.2.1.20 | JBW_RS02145 | -
ATP:alpha-D-glucose-1-phosphate adenylyltransferase | ATP + Glucose-1-phosphate <=> PPi + ADPglucose | cytosol | 2.7.7.27 | JBW_RS02130 and JBW_RS02105 and JBW_RS02110 and JBW_RS02135 | -
cellobiose glucohydrolase | H2O + CELB => 2 beta-D-Glucose | cytosol | 3.2.1.21 | JBW_RS21800 and JBW_RS22460 and JBW_RS21600 and JBW_RS16855 and JBW_RS21700 | -
beta-D-Glucose 1-phosphate 1,6-phosphomutase | beta-D-Glucose 1-phosphate <=> beta-D-Glucose 6-phosphate | cytosol | 5.4.2.6 | JBW_RS12705 | -
Sucrose 6-phosphate fructohydrolase | H2O + 6-Phosphosucrose <=> D-glucose-6-phosphate + D-Fructose | cytosol | 3.2.1.26 | JBW_RS17980 and JBW_RS17970 | -
Maltose-6'-phosphate 6-phosphoglucohydrolase | H2O + maltose-6-phosphate => D-Glucose + D-glucose-6-phosphate | cytosol | 3.2.1.122 | JBW_RS15360 | -
cellobiose glucohydrolase | H2O + CELB => 2 D-Glucose | cytosol | 3.2.1.21, 3.2.1.74 | JBW_RS21800 and JBW_RS22460 and JBW_RS21600 and JBW_RS16855 and JBW_RS21700 | -

Genes: JBW_RS05005, JBW_RS15380, JBW_RS05010, JBW_RS15365, JBW_RS02145, JBW_RS02130, JBW_RS02105, JBW_RS02110, JBW_RS02135, JBW_RS21800, JBW_RS22460, JBW_RS21600, JBW_RS16855, JBW_RS21700, JBW_RS12705, JBW_RS17980, JBW_RS17970, JBW_RS15360